Cardiolipin Biosynthesis CL(14:1(11Z)/14:1(11Z)/14:1(9Z)/26:1(9Z)) (PW009356)

Organism: Saccharomyces cerevisiae S288C
Source: YMDB

Reactions of these enzymes among the pathway's metabolites:
1. PA(14:1(11Z)/14:1(11Z)) + Hydrogen Ion + Cytidine triphosphate => Pyrophosphate + CDP-DG(14:1(11Z)/14:1(11Z)); enzyme: Phosphatidate cytidylyltransferase (CDS1), Phosphatidate cytidylyltransferase, mitochondrial (TAM41)
2. CDP-DG(14:1(11Z)/14:1(11Z)) + Glycerol 3-phosphate => PGP(16:0/16:0) + Hydrogen Ion + Cytidine monophosphate; enzyme: CDP-diacylglycerol--glycerol-3-phosphate 3-phosphatidyltransferase (PGS1)
3. PGP(16:0/16:0) + water => phosphate + PG(16:0/16:0); enzyme: Phosphatidylglycerophosphatase GEP4, mitochondrial (GEP4)
4. PG(16:0/16:0) + CDP-DG(14:1(9Z)/26:1(9Z)) => Cytidine monophosphate + Hydrogen Ion + CL(14:1(11Z)/14:1(11Z)/14:1(9Z)/26:1(9Z)); enzyme: Cardiolipin synthase (CRD1)
5. CL(14:1(11Z)/14:1(11Z)/14:1(9Z)/26:1(9Z)) => 1-MLCL(0:0/16:0/16:0/16:0); enzyme: Cld1p (N1P9W4)
6. 2-MLCL(16:0/16:0/16:0/0:0) => CL(14:1(11Z)/14:1(11Z)/14:1(9Z)/26:1(9Z)); enzyme: Taz1p (N1NWI7)

Proteins:
Probable 1-acyl-sn-glycerol-3-phosphate acyltransferase (SLC1, YDL052C, P33333); Glycerol-3-phosphate O-acyltransferase 1 (GPT1, YBL011W, P32784); Glycerol-3-phosphate O-acyltransferase 2 (GPT2, YKR067W, P36148); Lysophospholipid acyltransferase (ALE1, YOR175C, Q08548); CDP-diacylglycerol--glycerol-3-phosphate 3-phosphatidyltransferase (PGS1, YCL004W, P25578); Phosphatidate cytidylyltransferase (CDS1, YBR029C, P38221); Cardiolipin synthase (CRD1, YDL142C, Q07560); Lipase 5 (TGL5, YOR081C, Q12043); Lipase 4 (TGL4, YKR089C, P36165); Phosphatidylglycerophosphatase GEP4, mitochondrial (GEP4, YHR100C, P38812); Taz1p (N1NWI7); Cld1p (N1P9W4); Mitochondrial distribution and morphology protein 35 (MDM35, YKL053C-A, O60200); Mitochondrial distribution and morphology protein 10 (MDM10, YAL010C, P18409); Maintenance of mitochondrial morphology protein 1 (MMM1, YLL006W, P41800); Mitochondrial distribution and morphology protein 34 (MDM34, YGL219C, P53083); Phosphatidate cytidylyltransferase, mitochondrial (TAM41, YGR046W, P53230); Protein UPS1, mitochondrial (UPS1, YLR193C, Q05776); Lysophosphatidic acid:oleoyl-CoA acyltransferase 1 (LOA1, YPR139C, Q06508); Mitochondrial distribution and morphology protein 12 (MDM12, YOL009C, Q92328)

Metabolites:
Coenzyme A; Glycerol 3-phosphate; Pyrophosphate; LPA(16:0/0:0); Cytidine triphosphate; Palmityl-CoA; Dihydroxyacetone phosphate; Cytidine monophosphate; NADPH; NADP; hexadec-2-enoyl-CoA; palmitoyl-CoA; hydron; water; phosphate; PA(16:0/16:1(9Z)); CL(14:1(11Z)/14:1(11Z)/14:1(9Z)/26:1(9Z)); 1-MLCL(0:0/16:0/16:0/16:0); 2-MLCL(16:0/16:0/16:0/0:0); CDP-DG(14:1(11Z)/14:1(11Z)); CDP-DG(14:1(9Z)/26:1(9Z)); PA(14:1(11Z)/14:1(11Z)); PGP(16:0/16:0); PG(16:0/16:0); Glycerone phosphate